Nitrogen metabolism in [Ruminococcus] sp. CAG:60 / Blautia sp. 2789STDY5608836 (metagenomic species pangenome msp_0244)
Subsystem of Gut microbiome atlas model msp_0244, a genome-scale metabolic model of [Ruminococcus] sp. CAG:60 / Blautia sp. 2789STDY5608836 (metagenomic species pangenome msp_0244). It holds 4 reactions.
The model file names no subsystems; reactions are grouped by the subsystem or pathway that their identifiers have in BiGG, VMH, KEGG or MetaCyc, so a group may be only a fragment of its pathway.

reaction | equation | compartment | EC | gene rule | PMID
rxn00109: Ammonia:(acceptor) oxidoreductase | NADH + 2 H+ + Hydroxylamine → H2O + NAD + NH3 | cytosol | 1.7.1.10, 1.7.99.1 | - | -
rxn01016: ATP:carbamate phosphotransferase | ADP + Carbamoylphosphate → ATP + H+ + Carbamate | cytosol | 2.7.2.2 | - | -
rxn06874: reduced ferredoxin:dinitrogen oxidoreductase (ATP-hydrolysing) | 16 H2O + 16 ATP + N2 + 8 Reducedferredoxin ⇌ 16 ADP + 16 Phosphate + 2 NH3 + 6 H+ + 8 Oxidizedferredoxin + H2 | cytosol | 1.18.6.1 | - | -
rxn14250: ethylnitronate:oxygen 2-oxidoreductase (nitrite-forming) | O2 + FMNH2 + Ethylnitronate → H2O + FMN + Acetaldehyde + Nitrite | cytosol | 1.13.12.16 | - | -